Valine, leucine and isoleucine degradation in Streptococcus uberis (strain ATCC BAA-854 / 0140J)
Subsystem of Path2Models BMID000000141797, a genome-scale metabolic model of Streptococcus uberis (strain ATCC BAA-854 / 0140J). It holds 15 reactions and 10 genes.
The model assigns no subsystems; reactions are grouped by the KEGG pathway of their KEGG reaction, so a group may be only a fragment of its pathway. Arrows are two-way because the pipeline did not curate directions.

reaction | equation | compartment | EC | gene rule | PMID
L-Isoleucine:oxygen oxidoreductase (deaminating) | H2O + L-isoleucine zwitterion + dioxygen ⇌ NH4(+) + hydrogen peroxide + (S)-3-methyl-2-oxovalerate | intracellular | 1.4.3.2 | SUB1010 | -
L-Isoleucine:2-oxoglutarate aminotransferase | 2-oxoglutarate + L-isoleucine zwitterion ⇌ (S)-3-methyl-2-oxovalerate + L-glutamate | intracellular | 2.6.1.42, 2.6.1.67 | SUB1010 or MetaCyc_GJ7D_1052_MONOMER | -
R07603 | 2 H(+) + (S)-3-methyl-2-oxovalerate + Thiamine diphosphate ⇌ CO(2) + 2-Methyl-1-hydroxybutyl-TPP | intracellular | 1.2.4.4 | SUB1100 | -
R07604 | H(+) + [Dihydrolipoyllysine-residue (2-methylpropanoyl)transferase] S-(2-methylbutanoyl)dihydrolipoyllysine + Thiamine diphosphate ⇌ 2-Methyl-1-hydroxybutyl-TPP + Enzyme N6-(lipoyl)lysine | intracellular | 1.2.4.4 | SUB1100 | -
enzyme N6-(dihydrolipoyl)lysine:NAD+ oxidoreductase | H(+) + NADH(2-) + Enzyme N6-(lipoyl)lysine ⇌ dihydrolipoylprotein + NAD(+) | intracellular | 1.8.1.4 | SUB1100 or SUB1101 or SUB1102 or SUB1103 | -
(S)-2-methylbutanoyl-CoA:enzyme N6-(dihydrolipoyl)lysine S-(2-methylbutanoyl)transferase | dihydrolipoylprotein + 2-methylbutanoyl-CoA ⇌ CoA + [Dihydrolipoyllysine-residue (2-methylpropanoyl)transferase] S-(2-methylbutanoyl)dihydrolipoyllysine | intracellular | 2.3.1.168 | SUB1100 | -
L-leucine:NAD+ oxidoreductase (deaminating) | H(+) + NADH(2-) + NH4(+) + 4-methyl-2-oxopentanoate ⇌ L-leucine zwitterion + H2O + NAD(+) | intracellular | 1.4.1.9 | SUB1010 | -
L-Leucine:2-oxoglutarate aminotransferase | 4-methyl-2-oxopentanoate + L-glutamate ⇌ L-leucine zwitterion + 2-oxoglutarate | intracellular | 2.6.1.42, 2.6.1.6, 2.6.1.67 | SUB1010 or MetaCyc_GJ7D_1052_MONOMER | -
L-Valine:2-oxoglutarate aminotransferase | 3-methyl-2-oxobutanoate + L-glutamate ⇌ L-valine zwitterion + 2-oxoglutarate | intracellular | 2.6.1.42, 2.6.1.6 | SUB1010 or SUB1529 or MetaCyc_GJ7D_1052_MONOMER | -
L-3-amino-isobutanoate:2-oxoglutarate aminotransferase | 2-oxoglutarate + (S)-3-aminoisobutyric acid zwitterion ⇌ L-glutamate + (S)-methylmalonate semialdehyde | intracellular | 2.6.1.22 | - | -
3-Hydroxy-2-methylpropanoate:NAD+ oxidoreductase | 3-hydroxy-2-isobutyrate + NAD(+) ⇌ H(+) + NADH(2-) + (S)-methylmalonate semialdehyde | intracellular | 1.1.1.31, 1.1.1.35 | - | -
L-Valine:NAD+ oxidoreductase(deaminating) | H(+) + NADH(2-) + NH4(+) + 3-methyl-2-oxobutanoate ⇌ L-valine zwitterion + H2O + NAD(+) | intracellular | 1.4.1.23, 1.4.1.9 | SUB1010 or SUB1529 | -
Acetyl-CoA:acetyl-CoA C-acetyltransferase | CoA + acetoacetyl-CoA(4-) ⇌ 2 acetyl-CoA(4-) | intracellular | 2.3.1.16, 2.3.1.9 | SUB1394 or SUB1804 | -
acetyl-CoA:acetoacetyl-CoA C-acetyltransferase (thioester-hydrolysing, carboxymethyl-forming) | H(+) + CoA + (3S)-3-hydroxy-3-methylglutaryl-CoA(5-) ⇌ acetoacetyl-CoA(4-) + H2O + acetyl-CoA(4-) | intracellular | 2.3.3.10, 4.1.3.5 | SUB0770 | -
(S)-3-hydroxy-3-methylglutaryl-CoA acetoacetate-lyase (acetyl-CoA-forming) | acetoacetate + acetyl-CoA(4-) ⇌ (3S)-3-hydroxy-3-methylglutaryl-CoA(5-) | intracellular | 4.1.3.4 | - | -

Genes: SUB1100, SUB1101, SUB1102, SUB1103, SUB1394, SUB1804, SUB0770, SUB1010, SUB1529, MetaCyc_GJ7D_1052_MONOMER